AGORA 1.03 Bacillus nealsonii AAU1: Glyoxylate and dicarboxylate metabolism
Organism: Bacillus nealsonii AAU1
5 reactions and 8 genes.

- glyoxylate + Water + Nicotinamide adenine dinucleotide → 2 proton + Nicotinamide adenine dinucleotide - reduced + oxalate(2-) in the cytosol. Glyoxylate Oxidase, encoded by g.31084.CDS.4672 or g.31084.CDS.2335 or g.31084.CDS.1968 or g.31084.CDS.2455.
- proton + (S)-lactaldehyde + Nicotinamide adenine dinucleotide - reduced ⇌ (S)-propane-1,2-diol + Nicotinamide adenine dinucleotide in the cytosol. lacaldehyde reductase (S-propane-1,2-diol forming) (EC 1.1.1.77), no gene assigned.
- 2-phosphonatoglycolate(3-) + Water → glycolate + hydrogenphosphate in the cytosol. Phosphoglycolate Phosphatase (EC 3.1.3.18), encoded by g.31084.CDS.3139 or g.31084.CDS.3288.
- 2-Hydroxy-3-oxopropanoate + proton + Nicotinamide adenine dinucleotide - reduced ⇌ D-glycerate + Nicotinamide adenine dinucleotide in the cytosol. tartronate semialdehyde reductase (EC 1.1.1, 1.1.1.60), encoded by (g.31084.CDS.78 or g.31084.CDS.1350) or (g.31084.CDS.78 or g.31084.CDS.1350).
- 2-Hydroxy-3-oxopropanoate + proton + Nicotinamide adenine dinucleotide phosphate - reduced → D-glycerate + Nicotinamide adenine dinucleotide phosphate in the cytosol. tartronate semialdehyde reductase, NADP, encoded by (g.31084.CDS.1350 or g.31084.CDS.78) or (g.31084.CDS.78 or g.31084.CDS.1350).